Pathway: beta-Alanine metabolism - Zobellella sp. An-6
KEGG pathway zon00410
Organism: Zobellella sp. An-6 (Prokaryotes > Bacteria > other Gammaproteobacteria > Aeromonadales)
Genes are placed on KEGG's reference pathway by orthology. The organism may not use every step.
Only part of this genome's gene assignments is listed here.
Class: Metabolism > Metabolism of other amino acids

Reactions:
  3-Oxopropanoate => Acetyl-CoA. 3-Oxopropanoate + CoA + NAD+ <=> Acetyl-CoA + CO2 + NADH + H+ (R00705, EC 1.2.1.18, 1.2.1.27). Catalysed by malonate-semialdehyde dehydrogenase (acetylating) / methylmalonate-semialdehyde dehydrogenase: ACT7DK_08810.
  3-Oxopropanoate => Acetyl-CoA. 3-Oxopropanoate + CoA + NADP+ <=> Acetyl-CoA + CO2 + NADPH + H+ (R00706, EC 1.2.1.18). Catalysed by malonate-semialdehyde dehydrogenase (acetylating) / methylmalonate-semialdehyde dehydrogenase: ACT7DK_08810.
